A KEGG organism pathway
Organism: Kocuria varians (Prokaryotes > Bacteria > Actinomycetota > Kocuria)
Derived from the reference map by orthology, which does not show that the pathway is active here.

[Reaction sequence 1 (genes listed for only part of it)]
(1) Acetyl-CoA => Malonyl-CoA. ATP + Acetyl-CoA + HCO3- <=> ADP + Orthophosphate + Malonyl-CoA (R00742, EC 6.4.1.2). Catalysed by acetyl-CoA/propionyl-CoA/long-chain acyl-CoA carboxylase, biotin carboxylase, biotin carboxyl carrier protein: accC_1 (CIB50_0000925), accA1 (CIB50_0001395).
(2) Malonyl-CoA => Malonyl-[acyl-carrier protein]. Malonyl-CoA + Acyl-carrier protein <=> CoA + Malonyl-[acyl-carrier protein] (R01626, EC 2.3.1.39). Catalysed by [acyl-carrier-protein] S-malonyltransferase: fabD (CIB50_0002095).
(3) From the substrate of step 1: Acetyl-CoA => Acetyl-[acyl-carrier protein]. Reaction R01624. No gene is listed for this step.
(4) Acetyl-[acyl-carrier protein] + Malonyl-[acyl-carrier protein] => Acetoacetyl-[acp]. Acetyl-[acyl-carrier protein] + Malonyl-[acyl-carrier protein] <=> Acetoacetyl-[acp] + CO2 + Acyl-carrier protein (R04355, EC 2.3.1.179). Catalysed by 3-oxoacyl-[acyl-carrier-protein] synthase II: fabF (CIB50_0002098).
  Alternative to steps 3-4: Acetyl-CoA + Malonyl-[acyl-carrier protein] => Acetoacetyl-[acp]. Acetyl-CoA + Malonyl-[acyl-carrier protein] <=> Acetoacetyl-[acp] + CoA + CO2 (R10707, EC 2.3.1.180). Catalysed by 3-oxoacyl-[acyl-carrier-protein] synthase III: fabH_1 (CIB50_0002096).

[Further reactions]
  Acetoacetyl-[acp] => (3R)-3-Hydroxybutanoyl-[acyl-carrier protein]. (3R)-3-Hydroxybutanoyl-[acyl-carrier protein] + NADP+ <=> Acetoacetyl-[acp] + NADPH + H+ (R04533, EC 1.1.1.100). Catalysed by 3-oxoacyl-[acyl-carrier protein] reductase: fabG_1 (CIB50_0000539), fabG_3 (CIB50_0001418), CIB50_0001887, fabG1 (CIB50_0001888).
  Butyryl-[acp] + Malonyl-[acyl-carrier protein] => 3-Oxohexanoyl-[acp]. Butyryl-[acp] + Malonyl-[acyl-carrier protein] <=> 3-Oxohexanoyl-[acp] + CO2 + Acyl-carrier protein (R04952, EC 2.3.1.179). Catalysed by 3-oxoacyl-[acyl-carrier-protein] synthase II: fabF.
  3-Oxohexanoyl-[acp] => (3R)-3-Hydroxyhexanoyl-[acyl-carrier protein]. (3R)-3-Hydroxyhexanoyl-[acyl-carrier protein] + NADP+ <=> 3-Oxohexanoyl-[acp] + NADPH + H+ (R04953, EC 1.1.1.100). Catalysed by 3-oxoacyl-[acyl-carrier protein] reductase: fabG_1, fabG_3, CIB50_0001887, fabG1.
  Hexanoyl-[acp] + Malonyl-[acyl-carrier protein] => 3-Oxooctanoyl-[acp]. Hexanoyl-[acp] + Malonyl-[acyl-carrier protein] <=> 3-Oxooctanoyl-[acp] + CO2 + Acyl-carrier protein (R04957, EC 2.3.1.179). Catalysed by 3-oxoacyl-[acyl-carrier-protein] synthase II: fabF.
  3-Oxooctanoyl-[acp] => (3R)-3-Hydroxyoctanoyl-[acyl-carrier protein]. (3R)-3-Hydroxyoctanoyl-[acyl-carrier protein] + NADP+ <=> 3-Oxooctanoyl-[acp] + NADPH + H+ (R04536, EC 1.1.1.100). Catalysed by 3-oxoacyl-[acyl-carrier protein] reductase: fabG_1, fabG_3, CIB50_0001887, fabG1.
  Octanoyl-[acp] + Malonyl-[acyl-carrier protein] => 3-Oxodecanoyl-[acp]. Octanoyl-[acp] + Malonyl-[acyl-carrier protein] <=> 3-Oxodecanoyl-[acp] + CO2 + Acyl-carrier protein (R04960, EC 2.3.1.179). Catalysed by 3-oxoacyl-[acyl-carrier-protein] synthase II: fabF.
  3-Oxodecanoyl-[acp] => (3R)-3-Hydroxydecanoyl-[acyl-carrier protein]. (3R)-3-Hydroxydecanoyl-[acyl-carrier protein] + NADP+ <=> 3-Oxodecanoyl-[acp] + NADPH (R04534, EC 1.1.1.100). Catalysed by 3-oxoacyl-[acyl-carrier protein] reductase: fabG_1, fabG_3, CIB50_0001887, fabG1.
  Decanoyl-[acp] + Malonyl-[acyl-carrier protein] => 3-Oxododecanoyl-[acp]. Decanoyl-[acp] + Malonyl-[acyl-carrier protein] <=> 3-Oxododecanoyl-[acp] + CO2 + Acyl-carrier protein (R04963, EC 2.3.1.179). Catalysed by 3-oxoacyl-[acyl-carrier-protein] synthase II: fabF.
  3-Oxododecanoyl-[acp] => (3R)-3-Hydroxydodecanoyl-[acyl-carrier protein]. (3R)-3-Hydroxydodecanoyl-[acyl-carrier protein] + NADP+ <=> 3-Oxododecanoyl-[acp] + NADPH + H+ (R04964, EC 1.1.1.100). Catalysed by 3-oxoacyl-[acyl-carrier protein] reductase: fabG_1, fabG_3, CIB50_0001887, fabG1.
  Dodecanoyl-[acyl-carrier protein] + Malonyl-[acyl-carrier protein] => 3-Oxotetradecanoyl-[acp]. Dodecanoyl-[acyl-carrier protein] + Malonyl-[acyl-carrier protein] <=> 3-Oxotetradecanoyl-[acp] + CO2 + Acyl-carrier protein (R04726, EC 2.3.1.179). Catalysed by 3-oxoacyl-[acyl-carrier-protein] synthase II: fabF.
  3-Oxotetradecanoyl-[acp] => (3R)-3-Hydroxytetradecanoyl-[acyl-carrier protein]. (3R)-3-Hydroxytetradecanoyl-[acyl-carrier protein] + NADP+ <=> 3-Oxotetradecanoyl-[acp] + NADPH + H+ (R04566, EC 1.1.1.100). Catalysed by 3-oxoacyl-[acyl-carrier protein] reductase: fabG_1, fabG_3, CIB50_0001887, fabG1.
  Tetradecanoyl-[acp] + Malonyl-[acyl-carrier protein] => 3-Oxohexadecanoyl-[acp]. Tetradecanoyl-[acp] + Malonyl-[acyl-carrier protein] <=> 3-Oxohexadecanoyl-[acp] + CO2 + Acyl-carrier protein (R04968, EC 2.3.1.179). Catalysed by 3-oxoacyl-[acyl-carrier-protein] synthase II: fabF.
  3-Oxohexadecanoyl-[acp] => (3R)-3-Hydroxypalmitoyl-[acyl-carrier protein]. (3R)-3-Hydroxypalmitoyl-[acyl-carrier protein] + NADP+ <=> 3-Oxohexadecanoyl-[acp] + NADPH + H+ (R04543, EC 1.1.1.100). Catalysed by 3-oxoacyl-[acyl-carrier protein] reductase: fabG_1, fabG_3, CIB50_0001887, fabG1.
  Palmitoyl-CoA => trans-Hexadec-2-enoyl-CoA. Palmitoyl-CoA + FAD <=> trans-Hexadec-2-enoyl-CoA + FADH2 (R01279, EC 1.3.3.6, 1.3.8.7). Catalysed by acyl-CoA oxidase: mmgC_2 (CIB50_0001415); acyl-CoA dehydrogenase: ydbM_1 (CIB50_0001008).
  trans-Hexadec-2-enoyl-CoA <=> (S)-3-Hydroxyhexadecanoyl-CoA. (S)-3-Hydroxyhexadecanoyl-CoA <=> trans-Hexadec-2-enoyl-CoA + H2O (R04738, EC 4.2.1.17). Catalysed by enoyl-CoA hydratase: echA8_2 (CIB50_0000535).
  Tetradecanoyl-CoA => trans-Tetradec-2-enoyl-CoA. Tetradecanoyl-CoA + FAD <=> trans-Tetradec-2-enoyl-CoA + FADH2 (R03990, EC 1.3.3.6, 1.3.8.7). Catalysed by acyl-CoA oxidase: mmgC_2; acyl-CoA dehydrogenase: ydbM_1.
  trans-Tetradec-2-enoyl-CoA <=> (S)-3-Hydroxytetradecanoyl-CoA. (S)-3-Hydroxytetradecanoyl-CoA <=> trans-Tetradec-2-enoyl-CoA + H2O (R04740, EC 4.2.1.17). Catalysed by enoyl-CoA hydratase: echA8_2.
  Lauroyl-CoA => 2-trans-Dodecenoyl-CoA. Lauroyl-CoA + FAD <=> 2-trans-Dodecenoyl-CoA + FADH2 (R03857, EC 1.3.3.6, 1.3.8.7). Catalysed by acyl-CoA oxidase: mmgC_2; acyl-CoA dehydrogenase: ydbM_1.
  2-trans-Dodecenoyl-CoA <=> (S)-3-Hydroxydodecanoyl-CoA. (S)-3-Hydroxydodecanoyl-CoA <=> 2-trans-Dodecenoyl-CoA + H2O (R04170, EC 4.2.1.17). Catalysed by enoyl-CoA hydratase: echA8_2.
  Decanoyl-CoA => trans-Dec-2-enoyl-CoA. Decanoyl-CoA + FAD <=> trans-Dec-2-enoyl-CoA + FADH2 (R04754, EC 1.3.3.6, 1.3.8.7). Catalysed by acyl-CoA oxidase: mmgC_2; acyl-CoA dehydrogenase: ydbM_1.
  trans-Dec-2-enoyl-CoA <=> (S)-Hydroxydecanoyl-CoA. (S)-Hydroxydecanoyl-CoA <=> trans-Dec-2-enoyl-CoA + H2O (R04744, EC 4.2.1.17). Catalysed by enoyl-CoA hydratase: echA8_2.
  Octanoyl-CoA => trans-Oct-2-enoyl-CoA. Octanoyl-CoA + FAD <=> trans-Oct-2-enoyl-CoA + FADH2 (R03777, EC 1.3.3.6, 1.3.8.7). Catalysed by acyl-CoA oxidase: mmgC_2; acyl-CoA dehydrogenase: ydbM_1.
  trans-Oct-2-enoyl-CoA <=> (S)-3-Hydroxyoctanoyl-CoA. (S)-3-Hydroxyoctanoyl-CoA <=> trans-Oct-2-enoyl-CoA + H2O (R04746, EC 4.2.1.17). Catalysed by enoyl-CoA hydratase: echA8_2.
  Hexanoyl-CoA => trans-Hex-2-enoyl-CoA. Hexanoyl-CoA + FAD <=> trans-Hex-2-enoyl-CoA + FADH2 (R04751, EC 1.3.3.6, 1.3.8.7). Catalysed by acyl-CoA oxidase: mmgC_2; acyl-CoA dehydrogenase: ydbM_1.
  trans-Hex-2-enoyl-CoA <=> (S)-Hydroxyhexanoyl-CoA. (S)-Hydroxyhexanoyl-CoA <=> trans-Hex-2-enoyl-CoA + H2O (R04749, EC 4.2.1.17). Catalysed by enoyl-CoA hydratase: echA8_2.
  3-Oxohexanoyl-CoA <=> Butanoyl-CoA + Acetyl-CoA. Acetyl-CoA + Butanoyl-CoA <=> CoA + 3-Oxohexanoyl-CoA (R01177, EC 2.3.1.9). Catalysed by acetyl-CoA C-acetyltransferase: CIB50_0000459, fadI (CIB50_0001417).
  Butanoyl-CoA <=> Crotonoyl-CoA. Butanoyl-CoA + FAD <=> FADH2 + Crotonoyl-CoA (R01175, EC 1.3.3.6, 1.3.8.7). Catalysed by acyl-CoA oxidase: mmgC_2; acyl-CoA dehydrogenase: ydbM_1.
  Crotonoyl-CoA <=> (S)-3-Hydroxybutanoyl-CoA. (S)-3-Hydroxybutanoyl-CoA <=> Crotonoyl-CoA + H2O (R03026, EC 4.2.1.17). Catalysed by enoyl-CoA hydratase: echA8_2.
  Acetoacetyl-CoA <=> Acetyl-CoA. 2 Acetyl-CoA <=> CoA + Acetoacetyl-CoA (R00238, EC 2.3.1.9). Catalysed by acetyl-CoA C-acetyltransferase: CIB50_0000459, fadI.
  (6Z,9Z,12Z,15Z,18Z,21Z)-Tetracosahexaenoyl-CoA => (2E,6Z,9Z,12Z,15Z,18Z,21Z)-Tetracosaheptaenoyl-CoA. (6Z,9Z,12Z,15Z,18Z,21Z)-Tetracosahexaenoyl-CoA + Oxygen <=> (2E,6Z,9Z,12Z,15Z,18Z,21Z)-Tetracosaheptaenoyl-CoA + Hydrogen peroxide (R07934, EC 1.3.3.6). Catalysed by acyl-CoA oxidase: mmgC_2.
  (6Z,9Z,12Z,15Z,18Z)-Tetracosapentaenoyl-CoA => (2E,6Z,9Z,12Z,15Z,18Z)-Tetracosahexaenoyl-CoA. (6Z,9Z,12Z,15Z,18Z)-Tetracosapentaenoyl-CoA + Oxygen <=> (2E,6Z,9Z,12Z,15Z,18Z)-Tetracosahexaenoyl-CoA + Hydrogen peroxide (R07950, EC 1.3.3.6). Catalysed by acyl-CoA oxidase: mmgC_2.
  Hexadecanoic acid => Palmitoyl-CoA. ATP + Hexadecanoic acid + CoA <=> AMP + Palmitoyl-CoA + Diphosphate (R01280, EC 6.2.1.3). Catalysed by long-chain-fatty-acid---CoA ligase: fadD (CIB50_0000347), lcfB (CIB50_0001548), CIB50_0001619.
  Hexadecanoyl-[acp] => 3-Oxostearoyl-[acp]. Hexadecanoyl-[acp] + Malonyl-[acyl-carrier protein] <=> 3-Oxostearoyl-[acp] + Acyl-carrier protein + CO2 (R07762, EC 2.3.1.179). Catalysed by 3-oxoacyl-[acyl-carrier-protein] synthase II: fabF.
  3-Oxostearoyl-[acp] => (3R)-3-Hydroxyoctadecanoyl-[acyl-carrier protein]. 3-Oxostearoyl-[acp] + NADPH + H+ <=> (3R)-3-Hydroxyoctadecanoyl-[acyl-carrier protein] + NADP+ (R07763, EC 1.1.1.100). Catalysed by 3-oxoacyl-[acyl-carrier protein] reductase: fabG_1, fabG_3, CIB50_0001887, fabG1.
  Links Stearoyl-CoA and Oleoyl-CoA. Stearoyl-CoA + NADPH + H+ + Oxygen <=> Oleoyl-CoA + NADP+ + 2 H2O (R12048, EC 1.14.19.-). Catalysed by NADPH-dependent stearoyl-CoA 9-desaturase: desA3 (CIB50_0000384); stearoyl-CoA 9-desaturase NADPH oxidoreductase: CIB50_0000383.

Name of this pathway: Fatty acid metabolism - Kocuria varians
KEGG pathway kvr01212
Class: Pathway map

[Modules complete in this genome]
  beta-Oxidation, acyl-CoA synthesis (M00086)
